One subsystem of AGORA2 Bacillus cereus VD118, a genome-scale metabolic model of Bacillus cereus VD118, version 2.01: 4 reactions and 4 genes.

1. CMP-N-acetylneuraminate:alpha-N-acetylneuraminyl-2,3-beta-D-galactoside alpha-2,8-N-acetylneuraminyltransferase
   CMP-N-acetyl-beta-neuraminate(2-) + alpha-N-acetylneuraminosyl-(2->3)-beta-D-galactosyl-(1->4)-beta-D-glucosylceramide(1-) <=> CMP + GD3 + H+  (cytosol)
   Genes: IIQ_RS21960

2. CMP-N-acetylneuraminate:alpha-N-acetylneuraminyl-2,3-beta-D-galactoside alpha-2,8-N-acetylneuraminyltransferase
   alpha-N-Acetylneuraminyl-2,3-beta-D-galactosyl-R + CMP-N-acetyl-beta-neuraminate(2-) <=> alpha-N-Acetylneuraminyl-2,8-alpha-N-acetylneuraminyl-2,3-beta-D- galactosyl-R + CMP + H+  (cytosol)
   Genes: IIQ_RS21960

3. Acylneuraminyl hydrolase
   N-acetylneuraminate + GT1b <=> GQ1 + H2O  (cytosol)
   Genes: IIQ_RS19670 or IIQ_RS14875 or WP_016105943.1

4. Acylneuraminyl hydrolase
   N-acetylneuraminate + D-galactosyl-N-acylsphingosine + H+ <=> N-Acetylneuraminyl-Galactosylceramide + H2O  (cytosol)
   Genes: IIQ_RS14875 or WP_016105943.1 or IIQ_RS19670

Subsystem: N-glycan degradation